Model Exported from COBRA Toolbox (ashi198/GSMM_internship): Fatty acid biosynthesis
Organism: an organism or community that the file does not name
45 reactions and 22 genes.

- ATP + Acetyl-CoA + HCO3- ⇌ ADP + Orthophosphate + Malonyl-CoA in the unknownCompartment1. acetyl-CoA:carbon-dioxide ligase (ADP-forming), encoded by WP_017104594.1 or WP_017107195.1 or WP_017106162.1 or WP_102299284.1. Included by getKEGGModelForOrganism (using HMMs)
- Malonyl-CoA + Acyl-carrier protein ⇌ CoA + Malonyl-[acyl-carrier protein] in the unknownCompartment1. Malonyl-CoA:[acyl-carrier-protein] S-malonyltransferase, encoded by WP_102295256.1. Included by getKEGGModelForOrganism (using HMMs)
- Malonyl-[acyl-carrier protein] + Acetyl-[acyl-carrier protein] ⇌ CO2 + Acyl-carrier protein + Acetoacetyl-[acp] in the unknownCompartment1. Acyl-[acyl-carrier-protein]:malonyl-[acyl-carrier-protein] C-acyltransferase (decarboxylating), encoded by WP_010436883.1 or WP_102276398.1. Included by getKEGGModelForOrganism (using HMMs)
- Malonyl-[acyl-carrier protein] + Dodecanoyl-[acyl-carrier protein] ⇌ CO2 + Acyl-carrier protein + 3-Oxotetradecanoyl-[acp] in the unknownCompartment1. dodecanoyl-[acyl-carrier-protein]:malonyl-[acyl-carrier-protein] C-acyltransferase (decarboxylating), encoded by WP_010436883.1 or WP_102276398.1. Included by getKEGGModelForOrganism (using HMMs)
- Malonyl-[acyl-carrier protein] + Butyryl-[acp] ⇌ CO2 + Acyl-carrier protein + 3-Oxohexanoyl-[acp] in the unknownCompartment1. butyryl-[acyl-carrier protein]:malonyl-[acyl-carrier-protein] C-acyltransferase (decarboxylating), encoded by WP_010436883.1 or WP_102276398.1. Included by getKEGGModelForOrganism (using HMMs)
- Malonyl-[acyl-carrier protein] + Hexanoyl-[acp] ⇌ CO2 + Acyl-carrier protein + 3-Oxooctanoyl-[acp] in the unknownCompartment1. hexanoyl-[acyl-carrier protein]:malonyl-[acyl-carrier-protein] C-acyltransferase (decarboxylating), encoded by WP_010436883.1 or WP_102276398.1. Included by getKEGGModelForOrganism (using HMMs)
- Malonyl-[acyl-carrier protein] + Octanoyl-[acp] ⇌ CO2 + Acyl-carrier protein + 3-Oxodecanoyl-[acp] in the unknownCompartment1. Octanoyl-[acyl-carrier protein]:malonyl-[acyl-carrier-protein] C-acyltransferase (decarboxylating), encoded by WP_010436883.1 or WP_102276398.1. Included by getKEGGModelForOrganism (using HMMs)
- Malonyl-[acyl-carrier protein] + Decanoyl-[acp] ⇌ CO2 + Acyl-carrier protein + 3-Oxododecanoyl-[acp] in the unknownCompartment1. Decanoyl-[acyl-carrier protein]:malonyl-[acyl-carrier-protein] C-acyltransferase (decarboxylating), encoded by WP_010436883.1 or WP_102276398.1. Included by getKEGGModelForOrganism (using HMMs)
- Malonyl-[acyl-carrier protein] + Tetradecanoyl-[acp] ⇌ CO2 + Acyl-carrier protein + 3-Oxohexadecanoyl-[acp] in the unknownCompartment1. Tetradecanoyl-[acyl-carrier protein]:malonyl-[acyl-carrier-protein] C-acyltransferase (decarboxylating), encoded by WP_010436883.1 or WP_102276398.1. Included by getKEGGModelForOrganism (using HMMs)
- Malonyl-[acyl-carrier protein] + Hexadecanoyl-[acp] ⇌ CO2 + Acyl-carrier protein + 3-Oxostearoyl-[acp] in the unknownCompartment1. 3oxoacyl-acp synthase (c18:0), encoded by WP_010436883.1 or WP_102276398.1. Included by getKEGGModelForOrganism (using HMMs)
- NADPH + H+ + 3-Oxostearoyl-[acp] ⇌ NADP+ + (3R)-3-Hydroxyoctadecanoyl-[acyl-carrier protein] in the unknownCompartment1. 3oxoacyl-acp reductase (c18:0), encoded by WP_029223568.1 or WP_102300288.1. Included by getKEGGModelForOrganism (using HMMs)
- (3R)-3-Hydroxyoctadecanoyl-[acyl-carrier protein] ⇌ H2O + (2E)-Octadecenoyl-[acp] in the unknownCompartment1. 3hydroxyacyl-acp dehydratase (c18:0), encoded by WP_017107190.1. Included by getKEGGModelForOrganism (using HMMs)
- NADP+ + (3R)-3-Hydroxypalmitoyl-[acyl-carrier protein] ⇌ NADPH + H+ + 3-Oxohexadecanoyl-[acp] in the unknownCompartment1. (3R)-3-hydroxypalmitoyl-[acyl-carrier-protein]:NADP+ oxidoreductase, encoded by WP_029223568.1 or WP_102300288.1. Included by getKEGGModelForOrganism (using HMMs)
- NADP+ + (3R)-3-Hydroxydodecanoyl-[acyl-carrier protein] ⇌ NADPH + H+ + 3-Oxododecanoyl-[acp] in the unknownCompartment1. (3R)-3-hydroxydodecanoyl-[acyl-carrier-protein]:NADP+ oxidoreductase, encoded by WP_029223568.1 or WP_102300288.1. Included by getKEGGModelForOrganism (using HMMs)
- NADP+ + (3R)-3-Hydroxydecanoyl-[acyl-carrier protein] ⇌ NADPH + 3-Oxodecanoyl-[acp] in the unknownCompartment1. (3R)-3-hydroxydecanoyl-[acyl-carrier-protein]:NADP+ oxidoreductase, encoded by WP_029223568.1 or WP_102300288.1. Included by getKEGGModelForOrganism (using HMMs)
- NADP+ + (3R)-3-Hydroxyoctanoyl-[acyl-carrier protein] ⇌ NADPH + H+ + 3-Oxooctanoyl-[acp] in the unknownCompartment1. (3R)-3-hydroxyoctanoyl-[acyl-carrier-protein]:NADP+ oxidoreductase, encoded by WP_029223568.1 or WP_102300288.1. Included by getKEGGModelForOrganism (using HMMs)
- NADP+ + (3R)-3-Hydroxyhexanoyl-[acyl-carrier protein] ⇌ NADPH + H+ + 3-Oxohexanoyl-[acp] in the unknownCompartment1. (3R)-3-hydroxyhexanoyl-[acyl-carrier-protein]:NADP+ oxidoreductase, encoded by WP_029223568.1 or WP_102300288.1. Included by getKEGGModelForOrganism (using HMMs)
- NADP+ + (3R)-3-Hydroxytetradecanoyl-[acyl-carrier protein] ⇌ NADPH + H+ + 3-Oxotetradecanoyl-[acp] in the unknownCompartment1. (3R)-3-hydroxytetradecanoyl-[acyl-carrier-protein]:NADP+ oxidoreductase, encoded by WP_029223568.1 or WP_102300288.1. Included by getKEGGModelForOrganism (using HMMs)
- NADP+ + (3R)-3-Hydroxybutanoyl-[acyl-carrier protein] ⇌ NADPH + H+ + Acetoacetyl-[acp] in the unknownCompartment1. (3R)-3-hydroxybutanoyl-[acyl-carrier protein]:NADP+ oxidoreductase, encoded by WP_029223568.1 or WP_102300288.1. Included by getKEGGModelForOrganism (using HMMs)
- Acetyl-CoA + Malonyl-[acyl-carrier protein] ⇌ CoA + CO2 + Acetoacetyl-[acp] in the unknownCompartment1. acetyl-CoA:malonyl-[acyl-carrier protein] C-acetyltransferase (decarboxylating), encoded by WP_010437276.1 or WP_102281535.1. Included by getKEGGModelForOrganism (using HMMs)
- ATP + CoA + Hexadecanoic acid ⇌ Diphosphate + AMP + Palmitoyl-CoA in the unknownCompartment1. Palmitate:CoA ligase (AMP-forming), encoded by WP_102298739.1 or WP_102298389.1. Included by getKEGGModelForOrganism (using HMMs)
- NAD+ + Acyl-[acyl-carrier protein] ⇌ NADH + H+ + trans-2,3-Dehydroacyl-[acyl-carrier protein] in the unknownCompartment1. acyl-[acyl-carrier-protein]:NAD+ oxidoreductase, encoded by WP_029223635.1 or WP_102296129.1. Included by getKEGGModelForOrganism (using HMMs)
- NADP+ + Acyl-[acyl-carrier protein] ⇌ NADPH + H+ + trans-2,3-Dehydroacyl-[acyl-carrier protein] in the unknownCompartment1. acyl-[acyl-carrier protein]:NADP+ oxidoreductase, encoded by WP_029223568.1 or WP_102300145.1 or WP_102300288.1 or WP_102294884.1 or WP_102299950.1 or WP_029223616.1. Included by getKEGGModelForOrganism (using HMMs)
- (3R)-3-Hydroxybutanoyl-[acyl-carrier protein] ⇌ H2O + But-2-enoyl-[acyl-carrier protein] in the unknownCompartment1. (3R)-3-hydroxybutanoyl-[acyl-carrier-protein] hydro-lyase, encoded by WP_029223508.1 or WP_017107190.1 or WP_017090514.1. Included by getKEGGModelForOrganism (using HMMs)
- NAD+ + Butyryl-[acp] ⇌ NADH + H+ + But-2-enoyl-[acyl-carrier protein] in the unknownCompartment1. butyryl-[acp]:NAD+ trans-2-oxidoreductase, encoded by WP_029223635.1 or WP_102296129.1. Included by getKEGGModelForOrganism (using HMMs)
- NADP+ + Butyryl-[acp] ⇌ NADPH + H+ + But-2-enoyl-[acyl-carrier protein] in the unknownCompartment1. butyryl-[acp]:NADP+ trans-2-oxidoreductase, encoded by WP_029223568.1 or WP_102300145.1 or WP_102300288.1 or WP_102294884.1 or WP_102299950.1 or WP_029223616.1. Included by getKEGGModelForOrganism (using HMMs)
- (3R)-3-Hydroxydecanoyl-[acyl-carrier protein] ⇌ H2O + trans-Dec-2-enoyl-[acp] in the unknownCompartment1. (3R)-3-hydroxydecanoyl-[acyl-carrier-protein] hydro-lyase, encoded by WP_029223508.1 or WP_017107190.1 or WP_017090514.1. Included by getKEGGModelForOrganism (using HMMs)
- NAD+ + Decanoyl-[acp] ⇌ NADH + H+ + trans-Dec-2-enoyl-[acp] in the unknownCompartment1. decanoyl-[acp]:NAD+ trans-2-oxidoreductase, encoded by WP_029223635.1 or WP_102296129.1. Included by getKEGGModelForOrganism (using HMMs)
- NADP+ + Decanoyl-[acp] ⇌ NADPH + H+ + trans-Dec-2-enoyl-[acp] in the unknownCompartment1. decanoyl-[acp]:NADP+ trans-2-oxidoreductase, encoded by WP_029223568.1 or WP_102300145.1 or WP_102300288.1 or WP_102294884.1 or WP_102299950.1 or WP_029223616.1. Included by getKEGGModelForOrganism (using HMMs)
- trans-Dec-2-enoyl-[acp] ⇌ cis-Dec-3-enoyl-[acp] in the unknownCompartment1. decenoyl-[acyl-carrier-protein] Delta2-trans-Delta3-cis-isomerase, encoded by WP_029223508.1. Included by getKEGGModelForOrganism (using HMMs)
- (3R)-3-Hydroxyoctanoyl-[acyl-carrier protein] ⇌ H2O + trans-Oct-2-enoyl-[acp] in the unknownCompartment1. (3R)-3-hydroxyoctanoyl-[acyl-carrier-protein] hydro-lyase, encoded by WP_029223508.1 or WP_017107190.1 or WP_017090514.1. Included by getKEGGModelForOrganism (using HMMs)
- NAD+ + Octanoyl-[acp] ⇌ NADH + H+ + trans-Oct-2-enoyl-[acp] in the unknownCompartment1. octanoyl-[acp]:NAD+ trans-2-oxidoreductase, encoded by WP_029223635.1 or WP_102296129.1. Included by getKEGGModelForOrganism (using HMMs)
- NADP+ + Octanoyl-[acp] ⇌ NADPH + H+ + trans-Oct-2-enoyl-[acp] in the unknownCompartment1. octanoyl-[acp]:NADP+ trans-2-oxidoreductase, encoded by WP_029223568.1 or WP_102300145.1 or WP_102300288.1 or WP_102294884.1 or WP_102299950.1 or WP_029223616.1. Included by getKEGGModelForOrganism (using HMMs)
- (3R)-3-Hydroxypalmitoyl-[acyl-carrier protein] ⇌ H2O + trans-Hexadec-2-enoyl-[acp] in the unknownCompartment1. (3R)-3-hydroxypalmitoyl-[acyl-carrier-protein] hydro-lyase, encoded by WP_029223508.1 or WP_017107190.1 or WP_017090514.1. Included by getKEGGModelForOrganism (using HMMs)
- NAD+ + Hexadecanoyl-[acp] ⇌ NADH + H+ + trans-Hexadec-2-enoyl-[acp] in the unknownCompartment1. hexadecanoyl-[acp]:NAD+ trans-2-oxidoreductase, encoded by WP_029223635.1 or WP_102296129.1. Included by getKEGGModelForOrganism (using HMMs)
- NADP+ + Hexadecanoyl-[acp] ⇌ NADPH + H+ + trans-Hexadec-2-enoyl-[acp] in the unknownCompartment1. hexadecanoyl-[acp]:NADP+ trans-2-oxidoreductase, encoded by WP_029223568.1 or WP_102300145.1 or WP_102300288.1 or WP_102294884.1 or WP_102299950.1 or WP_029223616.1. Included by getKEGGModelForOrganism (using HMMs)
- (3R)-3-Hydroxytetradecanoyl-[acyl-carrier protein] ⇌ H2O + trans-Tetradec-2-enoyl-[acp] in the unknownCompartment1. (3R)-3-hydroxytetradecanoyl-[acyl-carrier-protein] hydro-lyase, encoded by WP_029223508.1 or WP_017107190.1 or WP_017090514.1. Included by getKEGGModelForOrganism (using HMMs)
- NAD+ + Tetradecanoyl-[acp] ⇌ NADH + H+ + trans-Tetradec-2-enoyl-[acp] in the unknownCompartment1. tetradecanoyl-[acp]:NAD+ trans-2-oxidoreductase, encoded by WP_029223635.1 or WP_102296129.1. Included by getKEGGModelForOrganism (using HMMs)
- NADP+ + Tetradecanoyl-[acp] ⇌ NADPH + H+ + trans-Tetradec-2-enoyl-[acp] in the unknownCompartment1. tetradecanoyl-[acp]:NADP+ trans-2-oxidoreductase, encoded by WP_029223568.1 or WP_102300145.1 or WP_102300288.1 or WP_102294884.1 or WP_102299950.1 or WP_029223616.1. Included by getKEGGModelForOrganism (using HMMs)
- NAD+ + Dodecanoyl-[acyl-carrier protein] ⇌ NADH + H+ + trans-Dodec-2-enoyl-[acp] in the unknownCompartment1. dodecanoyl-[acp]:NAD+ trans-2-oxidoreductase, encoded by WP_029223635.1 or WP_102296129.1. Included by getKEGGModelForOrganism (using HMMs)
- NADP+ + Dodecanoyl-[acyl-carrier protein] ⇌ NADPH + H+ + trans-Dodec-2-enoyl-[acp] in the unknownCompartment1. dodecanoyl-[acp]:NADP+ trans-2-oxidoreductase, encoded by WP_029223568.1 or WP_102300145.1 or WP_102300288.1 or WP_102294884.1 or WP_102299950.1 or WP_029223616.1. Included by getKEGGModelForOrganism (using HMMs)
- (3R)-3-Hydroxydodecanoyl-[acyl-carrier protein] ⇌ H2O + trans-Dodec-2-enoyl-[acp] in the unknownCompartment1. (3R)-3-hydroxydodecanoyl-[acyl-carrier-protein] hydro-lyase, encoded by WP_029223508.1 or WP_017107190.1 or WP_017090514.1. Included by getKEGGModelForOrganism (using HMMs)
- (3R)-3-Hydroxyhexanoyl-[acyl-carrier protein] ⇌ H2O + trans-Hex-2-enoyl-[acp] in the unknownCompartment1. (3R)-3-hydroxyhexanoyl-[acyl-carrier-protein] hydro-lyase, encoded by WP_029223508.1 or WP_017107190.1 or WP_017090514.1. Included by getKEGGModelForOrganism (using HMMs)
- NAD+ + Hexanoyl-[acp] ⇌ NADH + H+ + trans-Hex-2-enoyl-[acp] in the unknownCompartment1. hexanoyl-[acp]:NAD+ trans-2-oxidoreductase, encoded by WP_029223635.1 or WP_102296129.1. Included by getKEGGModelForOrganism (using HMMs)
- NADP+ + Hexanoyl-[acp] ⇌ NADPH + H+ + trans-Hex-2-enoyl-[acp] in the unknownCompartment1. hexanoyl-[acp]:NADP+ trans-2-oxidoreductase, encoded by WP_029223568.1 or WP_102300145.1 or WP_102300288.1 or WP_102294884.1 or WP_102299950.1 or WP_029223616.1. Included by getKEGGModelForOrganism (using HMMs)

Genes: WP_017104594.1, WP_017107195.1, WP_017106162.1, WP_102299284.1, WP_102298739.1, WP_102298389.1, WP_029223635.1, WP_102296129.1, WP_029223568.1, WP_102300145.1, WP_102300288.1, WP_102294884.1, WP_102299950.1, WP_029223616.1, WP_102295256.1, WP_010436883.1, WP_102276398.1, WP_029223508.1, WP_017107190.1, WP_017090514.1, WP_010437276.1, WP_102281535.1